One subsystem of blankName (QuantitativeBiology/ai-hackathon-humangem), a genome-scale metabolic model of Homo sapiens: 4157 reactions and 563 genes (part 13 of 19).

- retinoyl-glucuronide [endoplasmic reticulum] => retinoyl-glucuronide [cytosol]. MAR08715, no gene assigned.
- retinoyl-glucuronide [cytosol] => retinoyl-glucuronide [extracellular]. MAR08714, no gene assigned.
- 13-cis-retinoate [cytosol] => 13-cis-retinoate [endoplasmic reticulum]. MAR08716, no gene assigned.
- 13-cis-retinoyl-glucuronide [endoplasmic reticulum] => 13-cis-retinoyl-glucuronide [cytosol]. MAR08719, no gene assigned.
- 13-cis-retinoyl-glucuronide [cytosol] => 13-cis-retinoyl-glucuronide [extracellular]. MAR08718, no gene assigned.
- testosterone glucuronide [cytosol] <=> testosterone glucuronide [endoplasmic reticulum]. MAR08851, no gene assigned.
- thromboxane A2 [cytosol] <=> thromboxane A2 [endoplasmic reticulum]. MAR08855, no gene assigned.
- 4-hydroxy-17beta-estradiol [cytosol] <=> 4-hydroxy-17beta-estradiol [endoplasmic reticulum]. MAR08906, no gene assigned.
- mannose [endoplasmic reticulum] => mannose [cytosol]. MAR08919, no gene assigned.
- methanol [cytosol] <=> methanol [endoplasmic reticulum]. MAR08921, no gene assigned.
- 1,2-diacylglycerol-LD-PE pool [endoplasmic reticulum] => 1,2-diacylglycerol-LD-PE pool [cytosol]. MAR09625, no gene assigned.
- LacCer pool [endoplasmic reticulum] <=> LacCer pool [cytosol]. MAR09627, no gene assigned.
- LacCer pool [cytosol] <=> LacCer pool [extracellular]. MAR09640, no gene assigned.
- LacCer pool [cytosol] <=> LacCer pool [lysosome]. MAR08202, no gene assigned.
- LacCer pool [cytosol] <=> LacCer pool [Golgi apparatus]. MAR08145, no gene assigned.
- GSSG [endoplasmic reticulum] <=> GSSG [cytosol]. MAR09628, no gene assigned.
- ATP [cytosol] + GSSG [cytosol] + H2O [cytosol] => ADP [cytosol] + GSSG [extracellular] + H+ [cytosol] + Pi [cytosol]. Oxidized Glutathione Irreversible Active Transport (Rbc), no gene assigned. PMID 21749716.
- gpi_sig [endoplasmic reticulum] <=> gpi_sig [cytosol]. MAR09629, no gene assigned.
- gpi_sig [cytosol] <=> gpi_sig [extracellular]. MAR09635, no gene assigned.
- m3gacpail_prot heparan sulfate [endoplasmic reticulum] <=> m3gacpail_prot heparan sulfate [cytosol]. MAR09630, no gene assigned.
- m3gacpail_prot heparan sulfate [cytosol] <=> m3gacpail_prot heparan sulfate [extracellular]. MAR09658, no gene assigned.
- mem2emgacpail_prot heparan sulfate [endoplasmic reticulum] <=> mem2emgacpail_prot heparan sulfate [cytosol]. MAR09631, no gene assigned.
- mem2emgacpail_prot heparan sulfate [cytosol] <=> mem2emgacpail_prot heparan sulfate [extracellular]. MAR09663, no gene assigned.
- dem2emgacpail_prot heparan sulfate [endoplasmic reticulum] <=> dem2emgacpail_prot heparan sulfate [cytosol]. MAR09632, no gene assigned.
- dem2emgacpail_prot heparan sulfate [cytosol] <=> dem2emgacpail_prot heparan sulfate [extracellular]. MAR09654, no gene assigned.
- dgpi_prot heparan sulfate [endoplasmic reticulum] <=> dgpi_prot heparan sulfate [cytosol]. MAR09633, no gene assigned.
- dgpi_prot heparan sulfate [cytosol] <=> dgpi_prot heparan sulfate [extracellular]. MAR09653, no gene assigned.
- ethanolamine-phosphate [endoplasmic reticulum] <=> ethanolamine-phosphate [cytosol]. MAR09634, no gene assigned.
- ethanolamine-phosphate [extracellular] <=> ethanolamine-phosphate [cytosol]. Transport of Ethanolamine Phosphate, no gene assigned.
- deoxycholoyl-CoA [endoplasmic reticulum] <=> deoxycholoyl-CoA [cytosol]. MAR09716, no gene assigned.
- deoxycholoyl-CoA [cytosol] <=> deoxycholoyl-CoA [peroxisome]. MAR01836, no gene assigned.
- phosphatidate-LD-PC pool [endoplasmic reticulum] => phosphatidate-LD-PC pool [cytosol]. MAR09724, no gene assigned.
- glycophosphatidylinositol-(GPI)-anchored-protein-precursor [endoplasmic reticulum] <=> glycophosphatidylinositol-(GPI)-anchored-protein-precursor [cytosol]. MAR09732, no gene assigned.
- glycophosphatidylinositol-(GPI)-anchored-protein-precursor [cytosol] <=> glycophosphatidylinositol-(GPI)-anchored-protein-precursor [extracellular]. MAR09731, no gene assigned.
- 10-formyl-THF [cytosol] <=> 10-formyl-THF [mitochondria]. 10-Formyltetrahydrofolate Mitochondrial Transport via Diffusion, no gene assigned. PMID 11375437.
- 5-hydroxy-L-tryptophan [cytosol] + ATP [cytosol] + H2O [cytosol] => 5-hydroxy-L-tryptophan [extracellular] + ADP [cytosol] + H+ [cytosol] + Pi [cytosol]. 5-Hydroxy-L-Tryptophan Secretion via Secretory Vesicle (ATP Driven) (EC 1.13.11.52), encoded by SLC18A1 or SLC18A2. PMID 12827358, 15383652.
- provitamin D3 [endoplasmic reticulum] <=> provitamin D3 [cytosol]. Cholesterol Precursor Intracellular Transport, no gene assigned.
- ATP [cytosol] + H2O [cytosol] + provitamin D3 [cytosol] => ADP [cytosol] + H+ [cytosol] + Pi [cytosol] + provitamin D3 [extracellular]. Transport of Cholesta-5, 7-Dien-3Beta-Ol, Active Transport (EC 3.1.1.4), no gene assigned.
- provitamin D3 [cytosol] <=> provitamin D3 [extracellular]. Transport of Cholesta-5, 7-Dien-3Beta-Ol, Diffusion (EC 3.1.1.4), no gene assigned.
- acetyl-CoA [cytosol] <=> acetyl-CoA [endoplasmic reticulum]. Acetyl Coenzyme A Transport, encoded by SLC33A1.
- (7Z,10Z,13Z,16Z)-docosatetraenoyl-CoA [cytosol] <=> (7Z,10Z,13Z,16Z)-docosatetraenoyl-CoA [peroxisome]. Fatty Acid Intracellular Transport, no gene assigned.
- adrenaline [cytosol] + ATP [cytosol] + H2O [cytosol] => ADP [cytosol] + adrenaline [extracellular] + H+ [cytosol] + Pi [cytosol]. Adrenaline Secretion via Secretory Vesicle (ATP Driven), encoded by SLC18A1 or SLC18A2. PMID 12827358, 15383652.
- ATP [cytosol] + H2O [cytosol] => ADP [cytosol] + H+ [lysosome] + Pi [cytosol]. V-Type ATPase, H+ Transporting, Lysosomal (EC 3.6.3.14), encoded by ((ATP6V0A4 and ATP6V0E1 and ATP6V0B and ATP6V0D2 and ATP6V0C) or (ATP6V0E1 and ATP6V0B and ATP6V0D2 and ATP6V0A2 and ATP6V0C) or (ATP6V0A4 and ATP6V0E1 and ATP6V0B and ATP6V0D1 and ATP6V0C) or (ATP6V0A1 and ATP6V0E1 and ATP6V0B and ATP6V0D2 and ATP6V0C) or (ATP6V0A1 and ATP6V0E1 and ATP6V0B and ATP6V0D1 and ATP6V0C) or (TCIRG1 and ATP6V0E1 and ATP6V0B and ATP6V0D1 and ATP6V0C) or (ATP6V0E1 and ATP6V0B and ATP6V0D1 and ATP6V0A2 and ATP6V0C) or (TCIRG1 and ATP6V0E1 and ATP6V0B and ATP6V0D2 and ATP6V0C)) and ((ATP6V1H and ATP6V1D and ATP6V1A and ATP6V1F and ATP6V1G1 and ATP6V1B2 and ATP6V1C1 and ATP6V1E2) or (ATP6V1H and ATP6V1D and ATP6V1A and ATP6V1B1 and ATP6V1F and ATP6V1G1 and ATP6V1C1 and ATP6V1E2) or (ATP6V1H and ATP6V1D and ATP6V1A and ATP6V1F and ATP6V1G1 and ATP6V1C2 and ATP6V1B2 and ATP6V1E2) or (ATP6V1H and ATP6V1D and ATP6V1A and ATP6V1F and ATP6V1E1 and ATP6V1G1 and ATP6V1B2 and ATP6V1C1) or (ATP6V1H and ATP6V1D and ATP6V1A and ATP6V1B1 and ATP6V1F and ATP6V1E1 and ATP6V1G1 and ATP6V1C1) or (ATP6V1H and ATP6V1D and ATP6V1A and ATP6V1F and ATP6V1B2 and ATP6V1C1 and ATP6V1G2 and ATP6V1E2) or (ATP6V1H and ATP6V1D and ATP6V1A and ATP6V1F and ATP6V1C2 and ATP6V1B2 and ATP6V1G2 and ATP6V1E2) or (ATP6V1H and ATP6V1D and ATP6V1A and ATP6V1F and ATP6V1E1 and ATP6V1B2 and ATP6V1C1 and ATP6V1G2) or (ATP6V1H and ATP6V1D and ATP6V1A and ATP6V1B1 and ATP6V1F and ATP6V1E1 and ATP6V1G3 and ATP6V1C1) or (ATP6V1H and ATP6V1D and ATP6V1A and ATP6V1F and ATP6V1C2 and ATP6V1B2 and ATP6V1G3 and ATP6V1E2) or (ATP6V1H and ATP6V1D and ATP6V1A and ATP6V1B1 and ATP6V1F and ATP6V1E1 and ATP6V1C2 and ATP6V1G2) or (ATP6V1H and ATP6V1D and ATP6V1A and ATP6V1B1 and ATP6V1F and ATP6V1C2 and ATP6V1G2 and ATP6V1E2) or (ATP6V1H and ATP6V1D and ATP6V1A and ATP6V1B1 and ATP6V1F and ATP6V1E1 and ATP6V1C1 and ATP6V1G2) or (ATP6V1H and ATP6V1D and ATP6V1A and ATP6V1F and ATP6V1B2 and ATP6V1G3 and ATP6V1C1 and ATP6V1E2) or (ATP6V1H and ATP6V1D and ATP6V1A and ATP6V1F and ATP6V1E1 and ATP6V1B2 and ATP6V1G3 and ATP6V1C1) or (ATP6V1H and ATP6V1D and ATP6V1A and ATP6V1B1 and ATP6V1F and ATP6V1C1 and ATP6V1G2 and ATP6V1E2) or (ATP6V1H and ATP6V1D and ATP6V1A and ATP6V1B1 and ATP6V1F and ATP6V1G3 and ATP6V1C1 and ATP6V1E2) or (ATP6V1H and ATP6V1D and ATP6V1A and ATP6V1F and ATP6V1E1 and ATP6V1C2 and ATP6V1B2 and ATP6V1G3) or (ATP6V1H and ATP6V1D and ATP6V1A and ATP6V1F and ATP6V1E1 and ATP6V1C2 and ATP6V1B2 and ATP6V1G2) or (ATP6V1H and ATP6V1D and ATP6V1A and ATP6V1B1 and ATP6V1F and ATP6V1E1 and ATP6V1C2 and ATP6V1G3) or (ATP6V1H and ATP6V1D and ATP6V1A and ATP6V1B1 and ATP6V1F and ATP6V1C2 and ATP6V1G3 and ATP6V1E2) or (ATP6V1H and ATP6V1D and ATP6V1A and ATP6V1B1 and ATP6V1F and ATP6V1G1 and ATP6V1C2 and ATP6V1E2) or (ATP6V1H and ATP6V1D and ATP6V1A and ATP6V1B1 and ATP6V1F and ATP6V1E1 and ATP6V1G1 and ATP6V1C2) or (ATP6V1H and ATP6V1D and ATP6V1A and ATP6V1F and ATP6V1E1 and ATP6V1G1 and ATP6V1C2 and ATP6V1B2)). PMID 10224039, 12628346.
- Beta-Tocopherol [extracellular] => Beta-Tocopherol [cytosol]. Beta-Tocopherol (Vit. E) Transport, no gene assigned.
- benzoate [extracellular] <=> benzoate [cytosol]. Benzoate Transport (Diffusion) (EC 3.5.1.6), no gene assigned.
- benzoate [cytosol] <=> benzoate [endoplasmic reticulum]. Benzene Transporter, Endoplasmic Reticulum, no gene assigned.
- benzoate [cytosol] <=> benzoate [mitochondria]. Intracellular Transport of Benzoate, no gene assigned.
- CDP-diacylglycerol-LD-PI pool [cytosol] <=> CDP-diacylglycerol-LD-PI pool [mitochondria]. Intracellular Transport (EC 1.1.1.197), no gene assigned.
- (7Z,10Z,13Z,16Z,19Z)-docosapentaenoyl-CoA [cytosol] <=> (7Z,10Z,13Z,16Z,19Z)-docosapentaenoyl-CoA [peroxisome]. Fatty Acid Intracellular Transport, no gene assigned.
- CO2 [nucleus] <=> CO2 [cytosol]. CO2 Nuclear Transport via Diffusion, no gene assigned.
- ceramide-1P pool [cytosol] <=> ceramide-1P pool [extracellular]. Crmp Hs Transport (EC 2.7.7.15), no gene assigned. PMID 15585321.
- 4,8-dimethylnonanoylcarnitine [peroxisome] <=> 4,8-dimethylnonanoylcarnitine [mitochondria]. Carnitine Transport Peroxisome to Mitochondria, no gene assigned. PMID 12814641, 15464416.
- 1,2-diacylglycerol-LD-TAG pool [endoplasmic reticulum] => 1,2-diacylglycerol-LD-TAG pool [cytosol]. Transport of Diacylglycerol, Endoplasmatic Reticulum (EC 3.5.4.4), no gene assigned.
- dihydrofolate [cytosol] <=> dihydrofolate [mitochondria]. Dihydrofolate Reversible Mitochondrial Transport (EC 2.8.2.2), no gene assigned. PMID 11375437.
- farnesyl-PP [peroxisome] <=> farnesyl-PP [cytosol]. Lipid, Flip-Flop Intracellular Transport (EC 6.3.2.17), no gene assigned. PMID 12840657.
- farnesyl-PP [cytosol] <=> farnesyl-PP [endoplasmic reticulum]. Transport of Farnesyl Diphosphate into the Endoplasmic Reticulum, no gene assigned. required for cholesterol synthesis in E.R.
- farnesyl-PP [peroxisome] <=> farnesyl-PP [endoplasmic reticulum]. Lipid, Flip-Flop Intracellular Transport (EC 6.3.2.17), no gene assigned. PMID 12121718, 12840657, 14713247.
- Ley Glycolipid [extracellular] <=> Ley Glycolipid [cytosol]. Blood Group Intracellular Transport, no gene assigned.
- Ley Glycolipid [Golgi apparatus] <=> Ley Glycolipid [cytosol]. Blood Group Intracellular Transport, no gene assigned.
- Leb Glycolipid [extracellular] <=> Leb Glycolipid [cytosol]. Blood Group Intracellular Transport, no gene assigned.
- Leb Glycolipid [Golgi apparatus] <=> Leb Glycolipid [cytosol]. Blood Group Intracellular Transport (EC 3.2.1.51), no gene assigned.
- Galactosyl Glucosyl Ceramide [cytosol] <=> Galactosyl Glucosyl Ceramide [Golgi apparatus]. Transport of Galactosyl Glucosyl Ceramide (EC 3.2.1.23), no gene assigned.
- Galactosyl Glucosyl Ceramide [cytosol] <=> Galactosyl Glucosyl Ceramide [lysosome]. Transport of Galactosyl Glucosyl Ceramide (EC 3.2.1.23), no gene assigned.
- GDP [cytosol] <=> GDP [Golgi apparatus]. Transport of Guanosine-5'-Diphosphate (EC 2.1.2.10), no gene assigned.
- (S)-Glycerate [cytosol] => (S)-Glycerate [extracellular]. Secretion of L-Glycerate (EC 1.2.3.5), no gene assigned. PMID 9604805.
- (2E)-hexadecenoyl-CoA [cytosol] <=> (2E)-hexadecenoyl-CoA [peroxisome]. Transport of Trans-Hexadec-2-Enoyl Coenzyme A, no gene assigned.
- ATP [cytosol] + H2O [cytosol] + K+ [extracellular] + 2 Na+ [cytosol] => ADP [cytosol] + H+ [cytosol] + K+ [cytosol] + 2 Na+ [extracellular] + Pi [cytosol]. H+/K+ Gastric/Non-Gastric P-ATPase And ABC ATPase (EC 3.6.3.10), encoded by ATP12A and ATP4B. PMID 2160952, 7900835.
- HMG-CoA [cytosol] <=> HMG-CoA [peroxisome]. Hydroxymethylglutaryl Coenzyme A Reversible Peroxisomal Transport, no gene assigned. PMID 14713247.
- 4-hydroxyretinoic acid [cytosol] <=> 4-hydroxyretinoic acid [nucleus]. 4-Hydroxyretinoic Acid Transport, Nuclear, no gene assigned. PMID 1503811.
- H+ [cytosol] <=> H+ [endoplasmic reticulum]. H Transporter, Endoplasmic Reticulum, no gene assigned.
- H+ [cytosol] <=> H+ [peroxisome]. H Transporter, Peroxisome, no gene assigned.
- hypoxanthine [lysosome] <=> hypoxanthine [cytosol]. Hypoxanthine Faciliated Transport from Lysosome, encoded by SLC29A3. PMID 12838422, 15701636, 2925670.
- hypoxanthine [cytosol] <=> hypoxanthine [extracellular]. MAR04848, encoded by SLC29A2. PMID 12838422, 168203, 3728675, 8438778, 12006583, 14747464, 16595656, 17187757, 17279066, 6778226, 7479738, 7419607, 1260500.
- hypoxanthine [cytosol] => hypoxanthine [peroxisome]. MAR08754, no gene assigned.
- inosine [lysosome] <=> inosine [cytosol]. Transport of Inosine, Faciliated, Lysosomal, encoded by SLC29A3. PMID 12838422, 15701636, 2925670.
- adenosine [cytosol] + inosine [extracellular] <=> adenosine [extracellular] + inosine [cytosol]. MAR04844 (EC 2.3.1.85), encoded by FASN. PMID 1550832, 8438778.
- adenosine [extracellular] + Na+ [extracellular] => adenosine [cytosol] + Na+ [cytosol]. MAR04845, encoded by SLC28A2 or SLC28A1 or SLC28A3. PMID 12856181, 10772724.
- adenosine [cytosol] <=> adenosine [extracellular]. MAR05032, encoded by SLC29A1 or SLC29A4 or SLC29A2. PMID 12838422, 12006583, 14747464, 16595656, 17187757, 17279066, 7479738.
- adenosine [extracellular] + 2 Na+ [extracellular] => adenosine [cytosol] + 2 Na+ [cytosol]. MAR06355, encoded by SLC28A3. PMID 12856181.
- adenosine [cytosol] <=> adenosine [mitochondria]. MAR05031, encoded by SLC29A1. PMID 12838422, 12006583, 14747464, 16595656, 17187757, 17279066, 7479738.
- adenosine [cytosol] <=> adenosine [lysosome]. MAR07714, encoded by SLC29A3.
- adenosine [extracellular] + H+ [extracellular] <=> adenosine [cytosol] + H+ [cytosol]. Adenosine Transport Cnt3, encoded by SLC29A4 or SLC28A3.
- inosine [cytosol] <=> inosine [extracellular]. MAR05042, encoded by SLC29A1 or SLC29A2. PMID 12838422, 12006583, 14747464, 16595656, 17187757, 17279066, 7479738.
- inosine [extracellular] + Na+ [extracellular] => inosine [cytosol] + Na+ [cytosol]. MAR06353, encoded by SLC28A2 or SLC28A3. PMID 12856181, 10772724.
- inosine [cytosol] <=> inosine [mitochondria]. MAR08910, encoded by SLC29A1.
- H+ [extracellular] + inosine [extracellular] <=> H+ [cytosol] + inosine [cytosol]. Inosine Transport in via Proton Symport, Reversible, encoded by SLC28A3.
- inosine [extracellular] + 2 Na+ [extracellular] => inosine [cytosol] + 2 Na+ [cytosol]. MAR06357, encoded by SLC28A3. PMID 12856181.
- isopentenyl-pPP [endoplasmic reticulum] <=> isopentenyl-pPP [cytosol]. Isopentenyl Diphosphate Transport, Endoplasmatic Reticulum (EC 5.3.3.2), no gene assigned. PMID 11111079.
- isopentenyl-pPP [cytosol] <=> isopentenyl-pPP [peroxisome]. MAR03948, no gene assigned.
- lactose [Golgi apparatus] => lactose [extracellular]. Lactose Transport from Golgi to Extracellular (Via Vesicle) (EC 1.14.13.9), no gene assigned.
- 2-lysolecithin pool [extracellular] <=> 2-lysolecithin pool [cytosol]. Lysophosphatidylcholine Transport, no gene assigned. PMID 9430701.
- 1-acylglycerol-3P pool [extracellular] <=> 1-acylglycerol-3P pool [cytosol]. Monoacylglycerol 2 Transport (EC 1.2.1.5), no gene assigned. PMID 10344773.
- Na+ [extracellular] <=> Na+ [cytosol]. Sodium Transport (Uniport), encoded by SCN1A or SCN2A or SCN3A or SCN4A or SCN5A or SCN7A or SCN8A or SCN9A or SCN10A or SCN11A or HCN1 or HCN4 or TPCN1 or TPCN2 or NALCN or (SCNN1A and SCNN1B and SCNN1G) or SCNN1D. PMID 10893432, 11024018, 11034615, 12679487, 12748858, 1372904, 15546855, 2490366, 7537337, 7789985, 8063771, 8559252, 8806637, 9341168, 22573384, 26772908.
- Na+ [cytosol] + NH4+ [extracellular] <=> Na+ [extracellular] + NH4+ [cytosol]. Sodium/Ammonium Proton Antiporter, encoded by SLC9A3 or SLC9A1 or SLC9A2. PMID 10444453, 12845533, 2536298, 2581505, 7631746, 8199403, 8595899.
- H+ [extracellular] + NH4+ [cytosol] <=> H+ [cytosol] + NH4+ [extracellular]. Transport of Ammonium ion via Proton Antiport (EC 2.7.4.6), encoded by RHAG or RHBG. PMID 10444453, 11024028, 12920597, 1417776, 14966114, 15284342, 8595899.
- NH4+ [cytosol] <=> NH4+ [nucleus]. Transport of Ammonium ion, Nuclear, no gene assigned.
- NH4+ [cytosol] <=> NH4+ [peroxisome]. Transport of Ammonium ion, Peroxisomal (EC 2.7.4.6), no gene assigned.
- octanoyl-CoA [cytosol] <=> octanoyl-CoA [peroxisome]. Fatty Acid Intracellular Transport, no gene assigned.
- 4-oxo-13-cis-retinoate [cytosol] <=> 4-oxo-13-cis-retinoate [nucleus]. 4-Oxo-Retinoic Acid Transport, Nuclear, no gene assigned. PMID 1503811.
- 13-cis-oxo-retinoate [cytosol] <=> 13-cis-oxo-retinoate [nucleus]. 13-Cis-4-Oxo-Retinoic Acid Transport, Nuclear, no gene assigned. PMID 1503811.
- oxalate [peroxisome] => oxalate [cytosol]. Oxalate Transport Out of Peroxisome (EC 4.1.1.23), no gene assigned. PMID 15240345.
- phosphatidate-LD-TAG pool [cytosol] <=> phosphatidate-LD-TAG pool [endoplasmic reticulum]. Phosphatidate Scramblase, no gene assigned. PMID 10856717.
- phosphatidate-LD-TAG pool [cytosol] <=> phosphatidate-LD-TAG pool [Golgi apparatus]. Phosphatidate Scramblase, no gene assigned. PMID 10856717.
- phosphatidate-LD-TAG pool [cytosol] <=> phosphatidate-LD-TAG pool [nucleus]. Phosphatidate Transport, Nuclear, no gene assigned.
- ATP [cytosol] + H2O [cytosol] + PC-LD pool [mitochondria] => ADP [cytosol] + H+ [cytosol] + PC-LD pool [cytosol] + Pi [cytosol]. Phosphatidylcholine Flippase (EC 3.6.3.1), encoded by ATP10A. PMID 10856717, 11353404.
- ATP [cytosol] + H2O [cytosol] + PC-LD pool [cytosol] => ADP [cytosol] + H+ [cytosol] + PC-LD pool [extracellular] + Pi [cytosol]. MAR00476, encoded by ABCB4 or ABCA1. PMID 16858612.
- PC-LD pool [cytosol] <=> PC-LD pool [Golgi apparatus]. MAR00734, no gene assigned.
- PC-LD pool [cytosol] => PC-LD pool [extracellular]. Transport of Phosphatidylcholine, no gene assigned. https://books.google.se/books/about/Advanced_Nutrition_and_Human_Metabolism.html?id=6CBrPX8oIX8C Sareen S. Gropper, jack L. Smith, James L. Groff (2009) Wadaworth cengage learning, Advanced nutrition and human metabolism, 5th edition, page 142-148.
- PC-LD pool [cytosol] <=> PC-LD pool [nucleus]. Phosphatidylcholine Scramblase, no gene assigned.
- Pi [endoplasmic reticulum] <=> Pi [cytosol]. Phosphate Transport, Endoplasmic Reticulum, encoded by SLC37A4. PMID 11879177.
- Pi [cytosol] <=> Pi [peroxisome]. Phosphate Transporter, Peroxisome (EC 2.4.1.198), no gene assigned.
- 2(S)-pristanal [peroxisome] <=> 2(S)-pristanal [cytosol]. Transport of Pristanal, Peroxisomal, no gene assigned.
- (2S)-pristanic acid [peroxisome] <=> (2S)-pristanic acid [cytosol]. Transport of Pristanic Acid, Peroxisomal (EC 1.13.11.27), no gene assigned.
- ATP [cytosol] + H2O [cytosol] + (2S)-pristanic acid [cytosol] => ADP [cytosol] + H+ [cytosol] + Pi [cytosol] + (2S)-pristanic acid [extracellular]. Transport (ATP-Dependent) into Extracellular Space, no gene assigned. PMID 9831619, 5555776, 23104810.
- pyridoxamine-phosphate [cytosol] <=> pyridoxamine-phosphate [mitochondria]. Pyridoxamine 5'-Phosphate Transport via Diffusion, Mitochondrial, no gene assigned. PMID 6263901, 7174673.
- pyridoxal-phosphate [cytosol] <=> pyridoxal-phosphate [mitochondria]. Pyridoxal 5'-Phosphate Transport via Diffusion, Mitochondrial, no gene assigned. PMID 6263901, 7174673.
- 13-cis-retinoate [cytosol] <=> 13-cis-retinoate [nucleus]. 13-Cis-Retinoic Acid Transport, Nuclear (EC 2.4.2.2), no gene assigned. PMID 1503811.
- retinyl-ester [cytosol] => retinyl-ester [extracellular]. Fatty Acid Retinol Efflux, no gene assigned. PMID 1503811.
- Fatty Acid 9-Cis-Retinol [cytosol] => Fatty Acid 9-Cis-Retinol [extracellular]. Fatty Acid Retinol Efflux (9-Cis), no gene assigned. PMID 1503811.
- Protein-Linked Serine Or Threonine Residue (O-Glycosylation Site) [Golgi apparatus] <=> Protein-Linked Serine Or Threonine Residue (O-Glycosylation Site) [lysosome]. Ser/Thr Transport (from Golgi to Lysosome), no gene assigned. PMID 10811962, 11161786.
- 3 H2O [extracellular] + thiamin-PPP [cytosol] => 3 H2O [cytosol] + thiamin-PPP [extracellular]. Thiamine Triphosphate Transport in via Anion Antiport, encoded by SLC19A1. PMID 10542220, 14770311.
- (5Z,8Z,11Z,14Z,17Z)-eicosapentaenoyl-CoA [cytosol] <=> (5Z,8Z,11Z,14Z,17Z)-eicosapentaenoyl-CoA [peroxisome]. Fatty Acid Intracellular Transport, no gene assigned.
- 26-hydroxycholesterol [endoplasmic reticulum] <=> 26-hydroxycholesterol [mitochondria]. 27 Hydroxy Cholesterol Transport, no gene assigned.
- 26-hydroxycholesterol [mitochondria] <=> 26-hydroxycholesterol [cytosol]. Transport of 26-Hydroxycholesterol, Intracellular, no gene assigned.
- 26-hydroxycholesterol [cytosol] => 26-hydroxycholesterol [extracellular]. Transport of 26-Hydroxycholesterol, Extracellular Space, within Lipoproteins, no gene assigned. PMID 10998465.
- 5beta-cholestane-3alpha,7alpha-diol [cytosol] <=> 5beta-cholestane-3alpha,7alpha-diol [endoplasmic reticulum]. Lipid, Flip-Flop Intracellular Transport, no gene assigned. PMID 12840657.
- 7alpha,12alpha-dihydroxycholest-4-en-3-one [mitochondria] <=> 7alpha,12alpha-dihydroxycholest-4-en-3-one [endoplasmic reticulum]. Lipid, Flip-Flop Intracellular Transport, no gene assigned. PMID 12840657.
- 7alpha,12alpha-dihydroxycholest-4-en-3-one [endoplasmic reticulum] + ATP [endoplasmic reticulum] + H2O [endoplasmic reticulum] => 7alpha,12alpha-dihydroxycholest-4-en-3-one [cytosol] + ADP [endoplasmic reticulum] + H+ [endoplasmic reticulum] + Pi [endoplasmic reticulum]. MAR01592, no gene assigned. PMID 12543708.
- 7alpha,12alpha-dihydroxycholest-4-en-3-one [cytosol] <=> 7alpha,12alpha-dihydroxycholest-4-en-3-one [endoplasmic reticulum]. MAR01593, no gene assigned. PMID 12543708.
- 7alpha,12alpha-dihydroxycholest-4-en-3-one [cytosol] + ATP [cytosol] + H2O [cytosol] => ADP [cytosol] + H+ [cytosol] + Pi [cytosol] + 7alpha,12alpha-dihydroxycholest-4-en-3-one [extracellular]. Transport of 7Alpha, 12Alpha-Dihydroxycholest-4-En-3-One, Active Transport, encoded by ABCB11 or ABCC3 or ABCC11. PMID 19498215.
- cholesterol-ester pool [extracellular] <=> cholesterol-ester pool [cytosol]. Cholesterol Ester Transporter, no gene assigned. PMID 12840657.
- Cholesterol Ester [extracellular] <=> Cholesterol Ester [cytosol]. Cholesterol Ester Transporter, no gene assigned. PMID 12840657.
- cholest-5-ene-3beta,7alpha,24(S)-triol [endoplasmic reticulum] <=> cholest-5-ene-3beta,7alpha,24(S)-triol [cytosol]. 24 Trihydroxy Cholesterol Transport (EC 6.2.1.7), no gene assigned.
- cholest-5-ene-3beta,7alpha,24(S)-triol [cytosol] <=> cholest-5-ene-3beta,7alpha,24(S)-triol [extracellular]. 24 Trihydroxy Cholesterol Transport (EC 6.2.1.7), no gene assigned.
- cholest-5-ene-3beta,7alpha,25-triol [endoplasmic reticulum] <=> cholest-5-ene-3beta,7alpha,25-triol [cytosol]. 25 Trihydroxy Cholesterol Transport (EC 6.2.1.7), no gene assigned.
- cholest-5-ene-3beta,7alpha,25-triol [cytosol] <=> cholest-5-ene-3beta,7alpha,25-triol [extracellular]. 25 Trihydroxy Cholesterol Transport (EC 6.2.1.7), no gene assigned.
- cholest-5-ene-3beta,7alpha,27-triol [endoplasmic reticulum] <=> cholest-5-ene-3beta,7alpha,27-triol [cytosol]. 27 Trihydroxy Cholesterol Transport, no gene assigned.
- cholest-5-ene-3beta,7alpha,27-triol [cytosol] <=> cholest-5-ene-3beta,7alpha,27-triol [extracellular]. 27 Trihydroxy Cholesterol Transport, no gene assigned.
- arachidonate [lysosome] => arachidonate [endoplasmic reticulum]. Transport Reaction, no gene assigned. PMID 11023036, 12739169, 12856180, 12883891, 1554704, 18021224, 4553030, 793184, 8725559, 8781017.
- palmitate [lysosome] => palmitate [endoplasmic reticulum]. Transport Reaction, no gene assigned. PMID 11023036, 12739169, 12856180, 12883891, 1554704, 18021224, 4553030, 793184, 8725559, 8781017.
- stearidonic acid [lysosome] => stearidonic acid [endoplasmic reticulum]. Solute Carrier Family 27 (Fatty Acid Transporter), Member 5 Tcdb:4.C.1.1.5 Tcdb:4.C.1.1.8, encoded by SLC27A5. PMID 11023036, 12739169, 12856180, 12883891, 1554704, 18021224, 4553030, 793184, 8725559, 8781017.
- linoleate [lysosome] => linoleate [endoplasmic reticulum]. Vesicular Transport, no gene assigned. PMID 11023036, 12739169, 12856180, 12883891, 1554704, 18021224, 4553030, 793184, 8725559, 8781017.
- lanosterol [endoplasmic reticulum] => lanosterol [peroxisome]. Postulated Transport Reaction, no gene assigned. PMID 11023036, 12739169, 12856180, 12883891, 1554704, 18021224, 4553030, 793184, 8725559, 8781017.
- choloyl-CoA [endoplasmic reticulum] <=> choloyl-CoA [cytosol]. Postulated Transport Reaction, no gene assigned. PMID 10884298, 6469982.
- 25(R)DHCA-CoA [endoplasmic reticulum] + ATP [endoplasmic reticulum] + H2O [endoplasmic reticulum] => 25(R)DHCA-CoA [peroxisome] + ADP [endoplasmic reticulum] + H+ [endoplasmic reticulum] + Pi [endoplasmic reticulum]. Postulated Transport Reaction, no gene assigned. PMID 12543708, 17034878.
- ATP [peroxisome] + H2O [peroxisome] + taurocholate [peroxisome] => ADP [peroxisome] + H+ [peroxisome] + Pi [peroxisome] + taurocholate [extracellular]. Vesicular Transport, no gene assigned. PMID 12663868, 14716480, 15209530, 15297262, 1599411, 17416343, 9068608.
- 3alpha,7alpha-dihydroxy-5beta-cholest-24-enoyl-CoA [mitochondria] <=> 3alpha,7alpha-dihydroxy-5beta-cholest-24-enoyl-CoA [cytosol]. Postulated Transport Reaction, no gene assigned. PMID 10884298, 6469982.
- ATP [peroxisome] + H2O [peroxisome] + taurochenodeoxycholate [peroxisome] => ADP [peroxisome] + H+ [peroxisome] + Pi [peroxisome] + taurochenodeoxycholate [extracellular]. Vesicular Transport, no gene assigned. PMID 15297262, 17416343.
- gamma-linolenate [lysosome] => gamma-linolenate [endoplasmic reticulum]. Vesicular Transport (EC 3.1.1.13), no gene assigned. PMID 11023036, 12739169, 12856180, 12883891, 1554704, 18021224, 4553030, 793184, 8725559, 8781017.
- oleate [lysosome] => oleate [endoplasmic reticulum]. Vesicular Transport (EC 3.1.1.13), no gene assigned. PMID 11023036, 12739169, 12856180, 12883891, 1554704, 18021224, 4553030, 793184, 8725559, 8781017.
- palmitolate [lysosome] => palmitolate [endoplasmic reticulum]. Vesicular Transport (EC 3.1.1.13), no gene assigned. PMID 11023036, 12739169, 12856180, 12883891, 1554704, 18021224, 4553030, 793184, 8725559, 8781017.
- linolenate [lysosome] => linolenate [endoplasmic reticulum]. Vesicular Transport, no gene assigned. PMID 11023036, 12739169, 12856180, 12883891, 1554704, 18021224, 4553030, 793184, 8725559, 8781017.
- dihomo-gamma-linolenate [lysosome] => dihomo-gamma-linolenate [endoplasmic reticulum]. Vesicular Transport, no gene assigned. PMID 11023036, 12739169, 12856180, 12883891, 1554704, 18021224, 4553030, 793184, 8725559, 8781017.
- formaldehyde [extracellular] <=> formaldehyde [cytosol]. Free Diffusion (EC 4.2.1.1), no gene assigned. PMID 10938543, 11493685, 12713833, 12747791, 14640555, 17259996, 17504134, 17826101, 7011879, 7672338.
- formaldehyde [cytosol] <=> formaldehyde [mitochondria]. MAR08532, no gene assigned.
- formaldehyde [cytosol] <=> formaldehyde [peroxisome]. MAR03867, no gene assigned.
- formaldehyde [cytosol] <=> formaldehyde [lysosome]. MAR08531, no gene assigned.
- Pi [cytosol] => Pi [extracellular]. Facilitated Diffusion (EC 4.2.1.1), encoded by XPR1. PMID 10938543, 11493685, 12713833, 12747791, 14640555, 17259996, 17504134, 17826101, 7011879, 7672338.
- thioredoxin [cytosol] => thioredoxin [mitochondria]. Active Transport (EC 3.4.19.9), no gene assigned. PMID 12930836, 16288981, 911815.
- palmitoleoyl-CoA [cytosol] <=> palmitoleoyl-CoA [mitochondria]. Postulated Transport Reaction (EC 2.3.1.86), no gene assigned.
- GSH [cytosol] => GSH [extracellular]. Utilized Transport (EC 1.8.1.9), no gene assigned. PMID 15845416.
- ATP [cytosol] + H2O [cytosol] + Gm4-Pool [cytosol] => ADP [cytosol] + H+ [cytosol] + Pi [cytosol] + Gm4-Pool [extracellular]. ATP-Binding Cassette (ABC) Tcdb:3.A.1.211.1 (EC 1.3.1.27), encoded by ABCA1. PMID 16858612.
- gamma-linolenoyl-CoA [cytosol] <=> gamma-linolenoyl-CoA [endoplasmic reticulum]. Utilized Transport, no gene assigned. PMID 10049700, 10574970, 11389679, 11557028, 11564694, 12824232, 12930836, 14574404, 16288981, 911815.
- dihomo-gamma-linolenoyl-CoA [cytosol] <=> dihomo-gamma-linolenoyl-CoA [endoplasmic reticulum]. Utilized Transport, no gene assigned. PMID 10049700, 10574970, 11389679, 11557028, 11564694, 12824232, 12930836, 14574404, 16288981, 911815.
- O-acetylcarnitine [peroxisome] <=> O-acetylcarnitine [cytosol]. Transport of Acetylcarnitine from Peroxisomes to Cytosol, encoded by SLC25A20. PMID 10486279, 11257506.
- O-acetylcarnitine [cytosol] <=> O-acetylcarnitine [mitochondria]. O-Acetylcarnintine Transport into Mitochondria via Diffusion (EC 3.1.3.2), encoded by SLC25A20. PMID 14598172, 977593.
- Na+ [cytosol] + O-acetylcarnitine [cytosol] <=> Na+ [extracellular] + O-acetylcarnitine [extracellular]. Transport of O-Acetylcarnitine, encoded by SLC22A5.
- O-acetylcarnitine [extracellular] <=> O-acetylcarnitine [cytosol]. Transport of Acetyl Carnitine, no gene assigned.
- 4,8-dimethylnonanoylcarnitine [peroxisome] <=> 4,8-dimethylnonanoylcarnitine [cytosol]. Transport of Dimethylnonanoylcarnitine from Peroxisomes to Cytosol, encoded by SLC25A20. PMID 11001805, 10486279, 11257506.
- (4Z,7Z,10Z,13Z,16Z)-docosapentaenoyl-CoA [cytosol] + ATP [cytosol] + H2O [cytosol] => (4Z,7Z,10Z,13Z,16Z)-docosapentaenoyl-CoA [peroxisome] + ADP [cytosol] + H+ [cytosol] + Pi [cytosol]. Transport of Docosapentenoylcoa into Peroxisomes., encoded by ABCD1 and ABCD2. PMID 18854420.
- ATP [cytosol] + H2O [cytosol] + 13-Docosenoyl Coenzyme A [cytosol] => ADP [cytosol] + H+ [cytosol] + Pi [cytosol] + 13-Docosenoyl Coenzyme A [peroxisome]. Transport of 13-Docosenoylcoa into Peroxisomes, encoded by ABCD1 and ABCD2. PMID 18854420.
- ATP [cytosol] + docosanoyl-CoA [cytosol] + H2O [cytosol] => ADP [cytosol] + docosanoyl-CoA [peroxisome] + H+ [cytosol] + Pi [cytosol]. Transport of Behenoylcoa into Peroxisomes, encoded by ABCD1 and ABCD2. PMID 18854420.
- (15Z)-tetracosenoyl-CoA [cytosol] + ATP [cytosol] + H2O [cytosol] => (15Z)-tetracosenoyl-CoA [peroxisome] + ADP [cytosol] + H+ [cytosol] + Pi [cytosol]. Transport of Nervonylcoa into Peroxisomes, encoded by ABCD1 and ABCD2. PMID 18854420.
- ATP [cytosol] + 2 H2O [cytosol] + 3(S)-Phytanoyl Coenzyme A [cytosol] => ADP [cytosol] + CoA [cytosol] + H+ [cytosol] + Pi [cytosol] + Dibenzo[A,L]Pyrene-11,12-Diol [peroxisome]. Transport of Phytanoylcoa from Cytosol to Peroxisomes., encoded by ABCD3. PMID 24333844, 33500543.
- (6Z,9Z,12Z,15Z)-octadecatetraenoyl-CoA [cytosol] + ATP [cytosol] + H2O [cytosol] => ADP [cytosol] + H+ [cytosol] + Pi [cytosol] + (6Z,9Z,12Z,15Z)-octadecatetraenoyl-CoA [peroxisome]. Transport of Stearidonylcoa into Peroxisomes., encoded by ABCD1. PMID 17039367.
- H+ [extracellular] + D-alanyl-D-alanine [extracellular] => H+ [cytosol] + D-alanyl-D-alanine [cytosol]. Transport of Alanylalanine by the Apical Pept1 Amino Acid Transporters, encoded by SLC15A1. PMID 7858848, 14965252, 14977407, 10330047.
- H+ [extracellular] + carnosine [extracellular] => carnosine [cytosol] + H+ [cytosol]. Transport of L-Carnosine by the Apical Pept1 Amino Acid Transporters, encoded by SLC15A1. PMID 7858848, 14965252, 14977407, 10330047.
- carnosine [extracellular] <=> carnosine [cytosol]. Transport of Carnosine, no gene assigned.
- carnosine [lysosome] => carnosine [cytosol]. Transport of L-Carnosine by Hpt3 Or Hpt4 Peptide Transporter, encoded by SLC15A3 or SLC15A4. PMID 16289537, 12905028, 17681807.
- Glycyl-Glycine [extracellular] => Glycyl-Glycine [cytosol]. Transport of Glycyl-Glycine by the Apical Pept1 Amino Acid Transporters, encoded by SLC15A1. PMID 7858848, 14965252, 14977407, 10330047.
- H+ [extracellular] + Glycyl-Phenylalanine [extracellular] => H+ [cytosol] + Glycyl-Phenylalanine [cytosol]. Transport of Glycylphenylalanine by the Apical Pept1 Amino Acid Transporters, encoded by SLC15A1. PMID 7858848, 14965252, 14977407, 10330047.
- H+ [extracellular] + Glycylsarcosine [extracellular] => H+ [cytosol] + Glycylsarcosine [cytosol]. Transport of Glycylsarcosine by the Apical Pept1 Amino Acid Transporters, encoded by SLC15A1. PMID 7858848, 14965252, 14977407, 10330047.
- H+ [lysosome] + histidine [lysosome] => H+ [cytosol] + histidine [cytosol]. Transport of L-Histidine by Hpt3 Or Hpt4 Peptide Transporters, encoded by SLC15A3 or SLC15A4. PMID 16289537, 12905028, 17681807.
- 2 5(S)-HPETE [cytosol] <=> 2 5(S)-HPETE [endoplasmic reticulum]. Transport of 5-HPETE into the Enterocytes, encoded by FABP1. PMID 9555061, 18511927, 9054409, 9082452, 19019918. https://doi.org/doi:10.7282/T3VX0GPX
- H+ [extracellular] + Leucyl-Glycine [extracellular] => H+ [cytosol] + Leucyl-Glycine [cytosol]. Transport of Leucylglycine by the Apical Pept1 Amino Acid Transporters, encoded by SLC15A1. PMID 7858848, 14965252, 14977407, 10330047.
- alpha-tocopherol [cytosol] + ATP [cytosol] + H2O [cytosol] => ADP [cytosol] + alpha-tocopherol [extracellular] + H+ [cytosol] + Pi [cytosol]. Efflux of Alpha-Tocopherol into the Lyphatics in Chylomicrons, encoded by ABCA1. PMID 15213020, 17320165.
- D-3-amino-isobutanoate [cytosol] <=> D-3-amino-isobutanoate [mitochondria]. Transport of 3Aib_D into Mitochondria, no gene assigned. no transporter could be identified, so diffusion is assumed.
- SAH [mitochondria] <=> SAH [cytosol]. Diffusion of S-Adenosyl-L-Homocysteine, no gene assigned. PMID 8283303.
- ubiquinone [extracellular] <=> ubiquinone [cytosol]. Transport of Q10, no gene assigned.
- dATP [cytosol] => dATP [mitochondria]. Transport of dATP into Mitochondria, no gene assigned. PMID 16816105, 17403938.
- DHAP [mitochondria] => DHAP [cytosol]. Transport of Dihydroxyacetone Phosphate into Cytosol, no gene assigned.
- DHAP [cytosol] <=> DHAP [peroxisome]. MAR04393, no gene assigned. PMID 17045662.
- DHAP [extracellular] <=> DHAP [cytosol]. Transport of Dihydroxyacetone Phosphate, no gene assigned.
- H2O + FMN => Pi + riboflavin in the extracellular. Acid Phosphatase (FMN), Extracellular, encoded by ALPI.
- riboflavin [cytosol] <=> riboflavin [extracellular]. MAR06505, no gene assigned.
- ATP [cytosol] + H2O [cytosol] + riboflavin [extracellular] => ADP [cytosol] + H+ [cytosol] + Pi [cytosol] + riboflavin [cytosol]. MAR08730, encoded by SLC52A3.
- ATP [cytosol] + H2O [cytosol] + riboflavin [cytosol] => ADP [cytosol] + H+ [cytosol] + Pi [cytosol] + riboflavin [extracellular]. Secretion of Riboflavin, encoded by SLC52A1 or SLC52A2. PMID 21854757, 20463145, 8504119. https://doi.org/10.1258/000456306775141713 chapter 12, page 291-292
- H+ [cytosol] + K+ [extracellular] <=> H+ [extracellular] + K+ [cytosol]. K Transport, no gene assigned.
- NAD+ [cytosol] <=> NAD+ [mitochondria]. Transport of NAD into Mitochondria, no gene assigned.
- H2O + pantetheine => pantothenate + cysteamine in the extracellular. (R)-Pantetheine Amidohydrolase, no gene assigned.
- O2 + cysteamine => H+ + hypotaurine in the extracellular. Cysteamine:Oxygen Oxidoreductase, Extracellular, no gene assigned.
- Na+ [extracellular] + pantothenate [extracellular] => Na+ [cytosol] + pantothenate [cytosol]. MAR04721, encoded by SLC5A6. PMID 10334869, 12603856, 17024033, 9516450.
- pantothenate [extracellular] <=> pantothenate [cytosol]. Transport of (R)-Pantothenate, no gene assigned. PMID 21749321.
- ATP [cytosol] + H2O [cytosol] + 2 Na+ [extracellular] + pantothenate [extracellular] => ADP [cytosol] + H+ [cytosol] + 2 Na+ [cytosol] + pantothenate [cytosol] + Pi [cytosol]. MAR08930, encoded by SLC5A6.
- 2 Na+ [extracellular] + pantothenate [extracellular] => 2 Na+ [cytosol] + pantothenate [cytosol]. MAR09607, encoded by SLC5A6.
- ATP [cytosol] + H2O [cytosol] + Na+ [extracellular] + pantothenate [extracellular] => ADP [cytosol] + H+ [cytosol] + Na+ [cytosol] + pantothenate [cytosol] + Pi [cytosol]. Pantothenate Sodium Symporter Ii, encoded by SLC5A6. PMID 10329687, 10334869, 12646417, 15561972, 9516450.
- PPi [cytosol] <=> PPi [mitochondria]. Diphopshate Transporter, Mitochondrial, no gene assigned. added during gap-filling.
- ubiquinol [cytosol] <=> ubiquinol [extracellular]. Transport of Ubiquinol into Lymph, no gene assigned. PMID 17482886.
- S-Sulfo-L-Cysteine [cytosol] <=> S-Sulfo-L-Cysteine [extracellular]. Secretion of Sulfocysteine into Extracellular Space, no gene assigned. PMID 2621485.
- ubiquinol [mitochondria] <=> ubiquinol [cytosol]. Transport of Ubiquinol into Cytosol, no gene assigned.
- ubiquinone [cytosol] <=> ubiquinone [mitochondria]. Transport of Ubiquinone into Mitochondria, no gene assigned.
- 4-hydroxyphenylpyruvate [extracellular] <=> 4-hydroxyphenylpyruvate [cytosol]. Transport of 3- (4-Hydroxyphenyl)Pyruvate, no gene assigned.
- 4-hydroxyphenylpyruvate [cytosol] + H+ [cytosol] <=> 4-hydroxyphenylpyruvate [mitochondria] + H+ [mitochondria]. MAR06781, no gene assigned.
- 3-methyl-2-oxobutyrate [extracellular] <=> 3-methyl-2-oxobutyrate [cytosol]. Transport of 3-Methyl-2-Oxobutanoate, no gene assigned.
- 3-methyl-2-oxobutyrate [cytosol] <=> 3-methyl-2-oxobutyrate [mitochondria]. MAR03746, no gene assigned.

Subsystem: Transport reactions